A KEGG organism pathway
Organism: Xanthomonas sp. SI (Prokaryotes > Bacteria > other Gammaproteobacteria > Xanthomonas)
Genes are placed on KEGG's reference pathway by orthology. The organism may not use every step.
Only part of this genome's gene assignments is listed here.

[Reaction sequence 1]
1) 5-Phospho-alpha-D-ribose 1-diphosphate + L-Glutamine => 5-Phosphoribosylamine. 5-Phosphoribosylamine + Diphosphate + L-Glutamate <=> L-Glutamine + 5-Phospho-alpha-D-ribose 1-diphosphate + H2O (R01072, EC 2.4.2.14). Catalysed by amidophosphoribosyltransferase: purF (HEP75_03208).
2) 5-Phosphoribosylamine => 5'-Phosphoribosylglycinamide. ATP + 5-Phosphoribosylamine + Glycine <=> ADP + Orthophosphate + 5'-Phosphoribosylglycinamide (R04144, EC 6.3.4.13). Catalysed by phosphoribosylamine---glycine ligase: HEP75_03855.
3) 5'-Phosphoribosylglycinamide => 5'-Phosphoribosyl-N-formylglycinamide. 10-Formyltetrahydrofolate + 5'-Phosphoribosylglycinamide <=> Tetrahydrofolate + 5'-Phosphoribosyl-N-formylglycinamide (R04325, EC 2.1.2.2). Catalysed by phosphoribosylglycinamide formyltransferase 1: HEP75_01339. Alternatively: Formate + ATP + 5'-Phosphoribosylglycinamide <=> ADP + Orthophosphate + 5'-Phosphoribosyl-N-formylglycinamide (R06974, EC 6.3.1.21). Catalysed by phosphoribosylglycinamide formyltransferase 2: HEP75_02993.
4) 5'-Phosphoribosyl-N-formylglycinamide => 2-(Formamido)-N1-(5'-phosphoribosyl)acetamidine. ATP + 5'-Phosphoribosyl-N-formylglycinamide + L-Glutamine + H2O <=> ADP + Orthophosphate + 2-(Formamido)-N1-(5'-phosphoribosyl)acetamidine + L-Glutamate (R04463, EC 6.3.5.3). Catalysed by phosphoribosylformylglycinamidine synthase: HEP75_03565.
5) 2-(Formamido)-N1-(5'-phosphoribosyl)acetamidine => Aminoimidazole ribotide. ATP + 2-(Formamido)-N1-(5'-phosphoribosyl)acetamidine <=> ADP + Orthophosphate + Aminoimidazole ribotide (R04208, EC 6.3.3.1). Catalysed by phosphoribosylformylglycinamidine cyclo-ligase: HEP75_01342.
6) Aminoimidazole ribotide => 5-Carboxyamino-1-(5-phospho-D-ribosyl)imidazole. ATP + Aminoimidazole ribotide + HCO3- <=> ADP + Orthophosphate + 5-Carboxyamino-1-(5-phospho-D-ribosyl)imidazole (R07404, EC 6.3.4.18). Catalysed by 5-(carboxyamino)imidazole ribonucleotide synthase: HEP75_01680.
7) 5-Carboxyamino-1-(5-phospho-D-ribosyl)imidazole <=> 1-(5-Phospho-D-ribosyl)-5-amino-4-imidazolecarboxylate (R07405, EC 5.4.99.18). Catalysed by 5-(carboxyamino)imidazole ribonucleotide mutase: HEP75_01679.
8) 1-(5-Phospho-D-ribosyl)-5-amino-4-imidazolecarboxylate <=> 1-(5'-Phosphoribosyl)-5-amino-4-(N-succinocarboxamide)-imidazole. ATP + 1-(5-Phospho-D-ribosyl)-5-amino-4-imidazolecarboxylate + L-Aspartate <=> ADP + Orthophosphate + 1-(5'-Phosphoribosyl)-5-amino-4-(N-succinocarboxamide)-imidazole (R04591, EC 6.3.2.6). Catalysed by phosphoribosylaminoimidazole-succinocarboxamide synthase: hemH (HEP75_03900).
9) 1-(5'-Phosphoribosyl)-5-amino-4-(N-succinocarboxamide)-imidazole <=> 1-(5'-Phosphoribosyl)-5-amino-4-imidazolecarboxamide. 1-(5'-Phosphoribosyl)-5-amino-4-(N-succinocarboxamide)-imidazole <=> Fumarate + 1-(5'-Phosphoribosyl)-5-amino-4-imidazolecarboxamide (R04559, EC 4.3.2.2). Catalysed by adenylosuccinate lyase: purB (HEP75_02637).
10) 1-(5'-Phosphoribosyl)-5-amino-4-imidazolecarboxamide => 1-(5'-Phosphoribosyl)-5-formamido-4-imidazolecarboxamide. 10-Formyltetrahydrofolate + 1-(5'-Phosphoribosyl)-5-amino-4-imidazolecarboxamide <=> Tetrahydrofolate + 1-(5'-Phosphoribosyl)-5-formamido-4-imidazolecarboxamide (R04560, EC 2.1.2.3). Catalysed by phosphoribosylaminoimidazolecarboxamide formyltransferase / IMP cyclohydrolase: HEP75_03853.
11) 1-(5'-Phosphoribosyl)-5-formamido-4-imidazolecarboxamide <=> IMP. IMP + H2O <=> 1-(5'-Phosphoribosyl)-5-formamido-4-imidazolecarboxamide (R01127, EC 3.5.4.10). Catalysed by phosphoribosylaminoimidazolecarboxamide formyltransferase / IMP cyclohydrolase: HEP75_03853.

[Reaction sequence 2 (genes listed for only part of it)]
1) AMP => IMP. Reaction R00181.
2) IMP => Inosine. IMP + H2O <=> Inosine + Orthophosphate (R01126, EC 3.1.3.5). Catalysed by 5'-nucleotidase: HEP75_02610; 5'/3'-nucleotidase: HEP75_02078.
3) From the substrate of step 1: AMP => Adenosine. AMP + H2O <=> Adenosine + Orthophosphate (R00183, EC 3.1.3.5). Catalysed by 5'-nucleotidase: HEP75_02610; 5'/3'-nucleotidase: HEP75_02078.
4) Adenosine => Inosine. Adenosine + H2O <=> Inosine + Ammonia (R01560, EC 3.5.4.4). Catalysed by purine-nucleoside/S-methyl-5'-thioadenosine phosphorylase / adenosine deaminase: HEP75_01081.
5) Inosine <=> Hypoxanthine. Inosine + Orthophosphate <=> Hypoxanthine + alpha-D-Ribose 1-phosphate (R01863, EC 2.4.2.1). Catalysed by purine-nucleoside/S-methyl-5'-thioadenosine phosphorylase / adenosine deaminase: HEP75_01081.
6) Hypoxanthine => Xanthine. Hypoxanthine + NAD+ + H2O <=> Xanthine + NADH + H+ (R01768, EC 1.17.1.4). Catalysed by xanthine dehydrogenase YagR molybdenum-binding subunit: HEP75_01485; xanthine dehydrogenase YagS FAD-binding subunit: HEP75_01486; xanthine dehydrogenase small subunit: HEP75_01007; xanthine dehydrogenase large subunit: HEP75_01008.
7) Xanthine => Urate. Xanthine + NAD+ + H2O <=> Urate + NADH + H+ (R02103, EC 1.17.1.4). Catalysed by xanthine dehydrogenase YagR molybdenum-binding subunit: HEP75_01485; xanthine dehydrogenase YagS FAD-binding subunit: HEP75_01486; xanthine dehydrogenase small subunit: HEP75_01007; xanthine dehydrogenase large subunit: HEP75_01008.

[Reaction sequence 3]
1) IMP => Xanthosine 5'-phosphate. IMP + NAD+ + H2O <=> Xanthosine 5'-phosphate + NADH + H+ (R01130, EC 1.1.1.205). Catalysed by IMP dehydrogenase: guaB (HEP75_02488).
2) Xanthosine 5'-phosphate => GMP. ATP + Xanthosine 5'-phosphate + Ammonia <=> AMP + Diphosphate + GMP (R01230, EC 6.3.5.2). Catalysed by GMP synthase (glutamine-hydrolysing): guaA (HEP75_02487), HEP75_04327. Alternatively: ATP + Xanthosine 5'-phosphate + L-Glutamine + H2O <=> AMP + Diphosphate + GMP + L-Glutamate (R01231, EC 6.3.5.2). Catalysed by GMP synthase (glutamine-hydrolysing): guaA, HEP75_04327.
3) GMP <=> GDP. ATP + GMP <=> ADP + GDP (R00332, EC 2.7.4.8). Catalysed by guanylate kinase: HEP75_00918.
4) GDP <=> GTP. ATP + GDP <=> ADP + GTP (R00330, EC 2.7.4.6). Catalysed by nucleoside-diphosphate kinase: ndk (HEP75_02502).

[Reaction sequence 4]
1) IMP => N6-(1,2-Dicarboxyethyl)-AMP. GTP + IMP + L-Aspartate <=> GDP + Orthophosphate + N6-(1,2-Dicarboxyethyl)-AMP (R01135, EC 6.3.4.4). Catalysed by adenylosuccinate synthase: purA (HEP75_03089).
2) N6-(1,2-Dicarboxyethyl)-AMP => AMP. N6-(1,2-Dicarboxyethyl)-AMP <=> Fumarate + AMP (R01083, EC 4.3.2.2). Catalysed by adenylosuccinate lyase: purB.
3) AMP <=> ADP. ATP + AMP <=> 2 ADP (R00127, EC 2.7.4.3). Catalysed by adenylate kinase: HEP75_00876.
4) ADP <=> ATP. ATP + NDP <=> ADP + Nucleoside triphosphate (R00331, EC 2.7.4.6). Catalysed by nucleoside-diphosphate kinase: ndk.

[Reaction sequence 5]
1) ADP => dADP. dADP + Thioredoxin disulfide + H2O <=> Thioredoxin + ADP (R02017, EC 1.17.4.1). Catalysed by ribonucleoside-diphosphate reductase alpha chain: HEP75_04011, HEP75_04104; ribonucleoside-diphosphate reductase beta chain: nrdF (HEP75_04103).
2) dADP <=> dATP. ATP + dADP <=> ADP + dATP (R01137, EC 2.7.4.6). Catalysed by nucleoside-diphosphate kinase: ndk.
3) New starting compound: GDP => dGDP. dGDP + Thioredoxin disulfide + H2O <=> GDP + Thioredoxin (R02019, EC 1.17.4.1). Catalysed by ribonucleoside-diphosphate reductase alpha chain: HEP75_04011, HEP75_04104; ribonucleoside-diphosphate reductase beta chain: nrdF.
4) dGDP <=> dGTP. ATP + dGDP <=> ADP + dGTP (R01857, EC 2.7.4.6). Catalysed by nucleoside-diphosphate kinase: ndk.
5) New starting compound: CDP => dCDP. dCDP + Thioredoxin disulfide + H2O <=> Thioredoxin + CDP (R02024, EC 1.17.4.1). Catalysed by ribonucleoside-diphosphate reductase alpha chain: HEP75_04011, HEP75_04104; ribonucleoside-diphosphate reductase beta chain: nrdF.
6) dCDP => dCTP. ATP + dCDP <=> ADP + dCTP (R02326, EC 2.7.4.6). Catalysed by nucleoside-diphosphate kinase: ndk.
7) New starting compound: UDP => dUDP. dUDP + Thioredoxin disulfide + H2O <=> Thioredoxin + UDP (R02018, EC 1.17.4.1). Catalysed by ribonucleoside-diphosphate reductase alpha chain: HEP75_04011, HEP75_04104; ribonucleoside-diphosphate reductase beta chain: nrdF.
8) dUDP => dUTP. ATP + dUDP <=> ADP + dUTP (R02331, EC 2.7.4.6). Catalysed by nucleoside-diphosphate kinase: ndk.

[Reaction sequence 6 (genes listed for only part of it)]
1) Xanthine => Urate. Reaction R02103 (HEP75_01485, HEP75_01486, HEP75_01007, HEP75_01008), as in step 7 of reaction sequence 2.
2) Urate => 5-Hydroxyisourate. Reaction R02106 or R09514.
3) 5-Hydroxyisourate => 5-Hydroxy-2-oxo-4-ureido-2,5-dihydro-1H-imidazole-5-carboxylate. 5-Hydroxyisourate + H2O <=> 5-Hydroxy-2-oxo-4-ureido-2,5-dihydro-1H-imidazole-5-carboxylate (R06601, EC 3.5.2.17). Catalysed by 5-hydroxyisourate hydrolase: uraH (HEP75_01006).
4) 5-Hydroxy-2-oxo-4-ureido-2,5-dihydro-1H-imidazole-5-carboxylate => (S)-Allantoin. 5-Hydroxy-2-oxo-4-ureido-2,5-dihydro-1H-imidazole-5-carboxylate <=> (S)-Allantoin + CO2 (R06604, EC 4.1.1.97). Catalysed by 2-oxo-4-hydroxy-4-carboxy-5-ureidoimidazoline decarboxylase: uraD (HEP75_01004).
5) (S)-Allantoin <=> Allantoate. (S)-Allantoin + H2O <=> Allantoate (R02425, EC 3.5.2.5). Catalysed by allantoinase: HEP75_01002.
6) Allantoate <=> Urea. Reaction R02422.

[Reaction sequence 7 (genes listed for only part of it)]
1) GMP => Guanosine. GMP + H2O <=> Guanosine + Orthophosphate (R01227, EC 3.1.3.5). Catalysed by 5'-nucleotidase: HEP75_02610; 5'/3'-nucleotidase: HEP75_02078.
2) Guanosine <=> Guanine. Guanosine + Orthophosphate <=> Guanine + alpha-D-Ribose 1-phosphate (R02147, EC 2.4.2.1). Catalysed by purine-nucleoside/S-methyl-5'-thioadenosine phosphorylase / adenosine deaminase: HEP75_01081.
3) Guanine => Xanthine. Reaction R01676.
4) Xanthine => Urate. Reaction R02103 (HEP75_01485, HEP75_01486, HEP75_01007, HEP75_01008), as in step 7 of reaction sequence 2.

[Further reactions]
  D-Ribose 5-phosphate => 5-Phospho-alpha-D-ribose 1-diphosphate. ATP + D-Ribose 5-phosphate <=> AMP + 5-Phospho-alpha-D-ribose 1-diphosphate (R01049, EC 2.7.6.1). Catalysed by ribose-phosphate pyrophosphokinase: prsA (HEP75_03301).
  1-(5'-Phosphoribosyl)-5-amino-4-imidazolecarboxamide <=> 5-Amino-4-imidazolecarboxyamide. 1-(5'-Phosphoribosyl)-5-amino-4-imidazolecarboxamide + Diphosphate <=> 5-Amino-4-imidazolecarboxyamide + 5-Phospho-alpha-D-ribose 1-diphosphate (R04378, EC 2.4.2.7). Catalysed by adenine phosphoribosyltransferase: HEP75_01779.
  AMP => Adenine. AMP + H2O <=> Adenine + D-Ribose 5-phosphate (R00182, EC 3.2.2.4). Catalysed by pyrimidine/purine-5'-nucleotide nucleosidase: HEP75_01687.
  Hypoxanthine => IMP. IMP + Diphosphate <=> Hypoxanthine + 5-Phospho-alpha-D-ribose 1-diphosphate (R01132, EC 2.4.2.8). Catalysed by hypoxanthine phosphoribosyltransferase: HEP75_02875.
  dAMP <=> dADP. ATP + dAMP <=> ADP + dADP (R01547, EC 2.7.4.3). Catalysed by adenylate kinase: HEP75_00876.
  dAMP <=> Deoxyadenosine. dAMP + H2O <=> Deoxyadenosine + Orthophosphate (R02088, EC 3.1.3.5). Catalysed by 5'-nucleotidase: HEP75_02610; 5'/3'-nucleotidase: HEP75_02078.
  AMP <=> Adenine. AMP + Diphosphate <=> Adenine + 5-Phospho-alpha-D-ribose 1-diphosphate (R00190, EC 2.4.2.7). Catalysed by adenine phosphoribosyltransferase: HEP75_01779.
  Adenosine <=> AMP. ATP + Adenosine <=> ADP + AMP (R00185, EC 2.7.1.20). Catalysed by adenosine kinase: HEP75_03454.
  Adenosine <=> Adenine. Adenosine + Orthophosphate <=> Adenine + alpha-D-Ribose 1-phosphate (R01561, EC 2.4.2.1). Catalysed by purine-nucleoside/S-methyl-5'-thioadenosine phosphorylase / adenosine deaminase: HEP75_01081.
  Xanthine => Xanthosine 5'-phosphate. Xanthosine 5'-phosphate + Diphosphate <=> Xanthine + 5-Phospho-alpha-D-ribose 1-diphosphate (R02142, EC 2.4.2.8). Catalysed by hypoxanthine phosphoribosyltransferase: HEP75_02875.
  Xanthosine 5'-phosphate => Xanthosine. Xanthosine 5'-phosphate + H2O <=> Xanthosine + Orthophosphate (R02719, EC 3.1.3.5). Catalysed by 5'-nucleotidase: HEP75_02610; 5'/3'-nucleotidase: HEP75_02078.
  Allantoate => (S)-Ureidoglycine. Allantoate + H2O <=> (S)-Ureidoglycine + Ammonia + CO2 (R02423, EC 3.5.3.9). Catalysed by allantoate deiminase: HEP75_01000.
  Oxamate => Oxalate + Ammonia. Oxamate + H2O <=> Oxalate + Ammonia (R11617, EC 3.5.1.126). Catalysed by oxamate amidohydrolase: HEP75_00997.
  (S)-Ureidoglycine => Glycine + Oxalureate. (S)-Ureidoglycine + Glyoxylate <=> Glycine + Oxalureate (R10908, EC 2.6.1.112). Catalysed by (S)-ureidoglycine---glyoxylate transaminase: HEP75_01001.
  P1,P4-Bis(5'-adenosyl)tetraphosphate => ADP. P1,P4-Bis(5'-adenosyl)tetraphosphate + H2O <=> 2 ADP (R00125, EC 3.6.1.41). Catalysed by bis(5'-nucleosyl)-tetraphosphatase (symmetrical): HEP75_03378.
  ATP => AMP. ATP + H2O <=> AMP + Diphosphate (R00087, EC 3.6.1.9). Catalysed by nucleoside triphosphate diphosphatase: HEP75_01236.
  Guanine => GMP. GMP + Diphosphate <=> Guanine + 5-Phospho-alpha-D-ribose 1-diphosphate (R01229, EC 2.4.2.8). Catalysed by hypoxanthine phosphoribosyltransferase: HEP75_02875.
  dGTP => dGMP. dGTP + H2O <=> dGMP + Diphosphate (R01855, EC 3.6.1.-). Catalysed by XTP/dITP diphosphohydrolase: HEP75_00914.
  dGMP <=> Deoxyguanosine. dGMP + H2O <=> Deoxyguanosine + Orthophosphate (R01968, EC 3.1.3.5). Catalysed by 5'-nucleotidase: HEP75_02610; 5'/3'-nucleotidase: HEP75_02078.
  dGMP <=> dGDP. ATP + dGMP <=> ADP + dGDP (R02090, EC 2.7.4.8). Catalysed by guanylate kinase: HEP75_00918.
  N6-Succino-2-amino-2'-deoxyadenylate => dZMP. N6-Succino-2-amino-2'-deoxyadenylate <=> dZMP + Fumarate (R12851, EC 4.3.2.2). Catalysed by adenylosuccinate lyase: purB.
  dZMP => dZDP. dZMP + ATP <=> dZDP + ADP (R12852, EC 2.7.4.8). Catalysed by guanylate kinase: HEP75_00918.
  dZDP => dZTP. dZDP + ATP <=> dZTP + ADP (R12853, EC 2.7.4.6). Catalysed by nucleoside-diphosphate kinase: ndk.
  GTP => GMP. GTP + H2O <=> GMP + Diphosphate (R00426, EC 3.6.1.9). Catalysed by nucleoside triphosphate diphosphatase: HEP75_01236.
  GTP => Guanosine 3'-diphosphate 5'-triphosphate. ATP + GTP <=> AMP + Guanosine 3'-diphosphate 5'-triphosphate (R00429, EC 2.7.6.5). Catalysed by GTP pyrophosphokinase: relA (HEP75_01170); GTP diphosphokinase / guanosine-3',5'-bis(diphosphate) 3'-diphosphatase: spoT (HEP75_00920).
  Guanosine 3'-diphosphate 5'-triphosphate <=> Guanosine 3',5'-bis(diphosphate). Guanosine 3'-diphosphate 5'-triphosphate + H2O <=> Guanosine 3',5'-bis(diphosphate) + Orthophosphate (R03409, EC 3.6.1.11, 3.6.1.40). Catalysed by exopolyphosphatase / guanosine-5'-triphosphate,3'-diphosphate pyrophosphatase: HEP75_03201.
  Guanosine 3',5'-bis(diphosphate) <=> GDP. Guanosine 3',5'-bis(diphosphate) + H2O <=> GDP + Diphosphate (R00336, EC 3.1.7.2). Catalysed by GTP diphosphokinase / guanosine-3',5'-bis(diphosphate) 3'-diphosphatase: spoT.
  IDP <=> ITP. ATP + IDP <=> ADP + ITP (R00722, EC 2.7.4.6). Catalysed by nucleoside-diphosphate kinase: ndk.
  ITP => IMP. ITP + H2O <=> IMP + Diphosphate (R00720, EC 3.6.1.66). Catalysed by XTP/dITP diphosphohydrolase: HEP75_00914; nucleoside triphosphate diphosphatase: HEP75_01236.
  ADP-ribose => D-Ribose 5-phosphate. ADP-ribose + H2O <=> AMP + D-Ribose 5-phosphate (R01054, EC 3.6.1.13, 3.6.1.-). Catalysed by ADP-ribose diphosphatase: HEP75_03336.
  alpha-D-Ribose 1-phosphate <=> D-Ribose 5-phosphate (R01057, EC 5.4.2.2). Catalysed by phosphomannomutase / phosphoglucomutase: HEP75_00466, xanA (HEP75_03593).
  XTP => Xanthosine 5'-phosphate. XTP + H2O <=> Xanthosine 5'-phosphate + Diphosphate (R02720, EC 3.6.1.66). Catalysed by XTP/dITP diphosphohydrolase: HEP75_00914.
  dIDP <=> dITP. ATP + dIDP <=> ADP + dITP (R03530, EC 2.7.4.6). Catalysed by nucleoside-diphosphate kinase: ndk.
  dITP => 2'-Deoxyinosine 5'-phosphate. dITP + H2O <=> 2'-Deoxyinosine 5'-phosphate + Diphosphate (R03531, EC 3.6.1.66). Catalysed by XTP/dITP diphosphohydrolase: HEP75_00914.
  3'-AMP => Adenosine. 3'-AMP + H2O <=> Adenosine + Orthophosphate (R01562, EC 3.1.3.6). Catalysed by 5'/3'-nucleotidase: HEP75_02078.
  Guanosine 3'-phosphate => Guanosine. Guanosine 3'-phosphate + H2O <=> Guanosine + Orthophosphate (R02148, EC 3.1.3.6). Catalysed by 5'/3'-nucleotidase: HEP75_02078.
  Sulfate => Adenylyl sulfate. ATP + Sulfate <=> Diphosphate + Adenylyl sulfate (R00529, EC 2.7.7.4). Catalysed by bifunctional enzyme CysN/CysC: HEP75_01025; sulfate adenylyltransferase subunit 2: HEP75_01024.
  Adenylyl sulfate => 3'-Phosphoadenylyl sulfate. ATP + Adenylyl sulfate <=> ADP + 3'-Phosphoadenylyl sulfate (R00509, EC 2.7.1.25). Catalysed by bifunctional enzyme CysN/CysC: HEP75_01025.

The pathway described above: Purine metabolism - Xanthomonas sp. SI
KEGG pathway xai00230
Class: Metabolism > Nucleotide metabolism

[Modules complete in this genome]
  De novo purine biosynthesis, PRPP + glutamine => IMP (M00048)
  Adenine ribonucleotide biosynthesis, IMP => ADP,ATP (M00049)
  Guanine ribonucleotide biosynthesis, IMP => GDP,GTP (M00050)
  Deoxyribonucleotide biosynthesis, ADP/GDP/CDP/UDP => dATP/dGTP/dCTP/dUTP (M00053)
  PRPP biosynthesis, ribose-5P => PRPP (M00005)
  Adenine ribonucleotide degradation, AMP => Urate (M00958)
